382_genome (pavan-kumar-s/community_modelling): L-phenylalanine degradation VI (Stickland reaction)
Organism: an organism or community that the file does not name
13 reactions and 4 genes.

1. L-Tryptophan:2-oxoglutarate aminotransferase, EC 2.6.1.27
   2-Oxoglutarate + L-Tryptophan <-> L-Glutamate + Indolepyruvate  (cytosol)
   Genes: NODE_1_2855921_2857111 or NODE_2_78415_77228

2. L-Phenylalanine:2-oxoglutarate aminotransferase, EC 2.6.1.57
   2-Oxoglutarate + L-Phenylalanine <-> L-Glutamate + Phenylpyruvate  (cytosol)
   Genes: NODE_1_2855921_2857111 or NODE_2_78415_77228

3. 5-Hydroxy-L-tryptophan:2-oxoglutarate aminotransferase, EC 2.6.1.27
   2-Oxoglutarate + 5-Hydroxy-L-tryptophan <-> L-Glutamate + 5-Hydroxyindolepyruvate  (cytosol)
   Genes: NODE_1_2855921_2857111 or NODE_2_78415_77228

4. Phenyllactate:NAD+ oxidoreductase, EC 1.1.1.237
   NAD + PLCT <-> H+ + NADH + Phenylpyruvate  (cytosol)
   Genes: NODE_2_573425_572439 or NODE_3_55344_56426

5. Phenyllactate:NADP+ oxidoreductase, EC 1.1.1.237
   NADP + PLCT <-> H+ + NADPH + Phenylpyruvate  (cytosol)
   Genes: NODE_2_573425_572439 or NODE_3_55344_56426

6. Indolelactate:NAD+ oxidoreductase, EC 1.1.1.110, 1.1.1.222
   NAD + Indolelactate <-> H+ + NADH + Indolepyruvate  (cytosol)
   Genes: NODE_2_573425_572439

7. 4-hydroxyphenyllactate:NAD+ oxidoreductase, EC 1.1.1.237
   NAD + HPL <-> H+ + NADH + p-hydroxyphenylpyruvate  (cytosol)
   Genes: NODE_2_573425_572439 or NODE_3_55344_56426

8. (R)-3-(4-hydroxyphenyl)lactate:NAD+ 2-oxidoreductase, EC 1.1.1.110, 1.1.1.222
   NAD + (R)-3-(4-Hydroxyphenyl)lactate <-> H+ + NADH + p-hydroxyphenylpyruvate  (cytosol)
   Genes: NODE_2_573425_572439

9. 4-Hydroxyphenyllactate:NADP+ oxidoreductase, EC 1.1.1.237
   NADP + HPL <-> H+ + NADPH + p-hydroxyphenylpyruvate  (cytosol)
   Genes: NODE_2_573425_572439 or NODE_3_55344_56426

10. (R)-3-(4-hydroxyphenyl)lactate:NADP+ 2-oxidoreductase, EC 1.1.1.110, 1.1.1.222
   NADP + (R)-3-(4-Hydroxyphenyl)lactate <-> H+ + NADPH + p-hydroxyphenylpyruvate  (cytosol)
   Genes: NODE_2_573425_572439

11. (E)-cinnamoyl-CoA:(R)-phenyllactate CoA-transferase, EC 2.8.3.17
   H+ + PLCT + Cinnamoyl-CoA -> (E)-Cinnamate + (R)-Phenyllactyl-CoA  (cytosol)

12. 3-(aryl)acryloyl-CoA:(R)-3-(aryl)lactate CoA-transferase, EC 2.8.3.17
   Indolelactate + (E)-3-(indol-3-yl)acryloyl-CoA <-> (R)-3-(indol-3-yl)lactoyl-CoA + (2E)-3-(1H-indol-3-yl)prop-2-enoate  (cytosol)

13. 3-(aryl)acryloyl-CoA:(R)-3-(aryl)lactate CoA-transferase, EC 2.8.3.17
   (R)-3-(4-Hydroxyphenyl)lactate + 4-Coumaroyl-CoA <-> 4-Coumarate + (2R)-2-hydroxy-3-(4-hydroxyphenyl)propanoyl-CoA  (cytosol)

Genes: NODE_1_2855921_2857111, NODE_2_78415_77228, NODE_2_573425_572439, NODE_3_55344_56426